Alcanivorax-pacificus (paromita98/RECONSTRUCTION-OF-GENOME-SCALE-METABOLIC-MODEL): mandelate degradation I
Organism: Isoalcanivorax pacificus
11 reactions and 7 genes.

1. 4-hydroxybenzaldehyde:NAD+ oxidoreductase, EC 1.2.1.28
   H2O + NAD + p-Hydroxybenzaldehyde <-> 2 H+ + NADH + 4-Hydroxybenzoate  (cytosol)
   Genes: NZ_CP004387_1_1313383_1312004 or NZ_CP004387_1_1556265_1557752 or NZ_CP004387_1_1605592_1607118 or NZ_CP004387_1_2756613_2758019 or NZ_CP004387_1_773321_771885

2. 4-Hydroxybenzaldehyde:NADP+ oxidoreductase, EC 1.2.1.7
   H2O + NADP + p-Hydroxybenzaldehyde <-> 2 H+ + NADPH + 4-Hydroxybenzoate  (cytosol)
   Genes: NZ_CP004387_1_122230_120926

3. Benzaldehyde:NAD+ oxidoreductase, EC 1.2.1.29
   H2O + NAD + Benzaldehyde <-> 2 H+ + NADH + Benzoate  (cytosol)
   Genes: NZ_CP004387_1_1313383_1312004 or NZ_CP004387_1_1556280_1557737 or NZ_CP004387_1_2756613_2758019 or NZ_CP004387_1_773321_771885

4. benzaldehyde:NADP+ oxidoreductase, EC 1.2.1.7
   H2O + NADP + Benzaldehyde <-> 2 H+ + NADPH + Benzoate  (cytosol)
   Genes: NZ_CP004387_1_122230_120926

5. p-Methylbenzaldehyde:NADP+ oxidoreductase, EC 1.2.1.28
   H2O + NADP + p-Tolualdehyde <-> 2 H+ + NADPH + Toluate  (cytosol)
   Genes: NZ_CP004387_1_122230_120926 or NZ_CP004387_1_1313383_1312004 or NZ_CP004387_1_1556265_1557752 or NZ_CP004387_1_1605592_1607118 or NZ_CP004387_1_2756613_2758019

6. Benzaldehyde dehydrogenase, EC 1.2.1.7
   H2O + NAD + p-Tolualdehyde <-> 2 H+ + NADH + Toluate  (cytosol)
   Genes: NZ_CP004387_1_122230_120926

7. rxn03934, EC 1.2.1.28
   H2O + NADP + o-Tolualdehyde <-> 2 H+ + NADPH + o-Toluate  (cytosol)
   Genes: NZ_CP004387_1_122230_120926 or NZ_CP004387_1_1313383_1312004 or NZ_CP004387_1_1556265_1557752 or NZ_CP004387_1_1605592_1607118 or NZ_CP004387_1_2756613_2758019

8. rxn03935, EC 1.2.1.28
   H2O + NADP + m-Tolualdehyde <-> 2 H+ + NADPH + m-toluate  (cytosol)
   Genes: NZ_CP004387_1_122230_120926 or NZ_CP004387_1_1313383_1312004 or NZ_CP004387_1_1556265_1557752 or NZ_CP004387_1_1605592_1607118 or NZ_CP004387_1_2756613_2758019

9. Benzaldehyde dehydrogenase, EC 1.2.1.7
   H2O + NAD + m-Tolualdehyde <-> 2 H+ + NADH + m-toluate  (cytosol)
   Genes: NZ_CP004387_1_122230_120926

10. 3-hydroxybenzaldehyde:NADP+ oxidoreductase, EC 1.2.1.7
   H2O + NADP + 3-Hydroxybenzaldehyde <-> 2 H+ + NADPH + 3-Hydroxybenzoate  (cytosol)
   Genes: NZ_CP004387_1_122230_120926

11. 3-hydroxybenzaldehyde:NAD+ oxidoreductase, EC 1.2.1.28
   H2O + NAD + 3-Hydroxybenzaldehyde <-> 2 H+ + NADH + 3-Hydroxybenzoate  (cytosol)
   Genes: NZ_CP004387_1_1313383_1312004 or NZ_CP004387_1_1556265_1557752 or NZ_CP004387_1_1605592_1607118 or NZ_CP004387_1_2756613_2758019 or NZ_CP004387_1_773321_771885